Glycerophospholipid metabolism in Streptococcus sp. FDAARGOS_520
Subsystem of 2420308.3 (emmamglass/Bacterial_Pathogens_GENRE_Database), a genome-scale metabolic model of Streptococcus sp. FDAARGOS_520. It holds 11 reactions and 8 genes.
The model file names no subsystems; reactions are grouped by the subsystem or pathway that their identifiers have in BiGG, VMH, KEGG or MetaCyc, so a group may be only a fragment of its pathway.
The model names genes by KEGG entries, such as sag:SAG1915. These are probably homologs, not this organism's own genes.

1. CTP:phosphatidate cytidyltransferase, EC 2.7.7.41
   CTP + 1,2-diacyl-sn-glycerol 3-phosphate <=> CDP-diacylglycerol + PPi  (cytosol)
   Genes: sag:SAG1915

2. CDPdiacylglycerol:sn-glycerol-3-phosphate 3-phosphatidyltransferase, EC 2.7.8.5
   Glycerol-3-phosphate + CDP-diacylglycerol <=> CMP + H+ + Phosphatidylglycerophosphate  (cytosol)
   Genes: sag:SAG2152

3. Phosphatidylglycerophosphate phosphohydrolase, EC 3.1.3.27
   Phosphatidylglycerophosphate + H2O <=> Phosphatidylglycerol + Phosphate  (cytosol)
   Genes: sag:SAG1718

4. cardiolipin synthase, EC 2.7.8.-
   2 Phosphatidylglycerol <=> Cardiolipin + Glycerol  (cytosol)
   Genes: san:gbs1088

5. Phsophatidyl-L-serine carboxy-lyase, EC 4.1.1.65
   ps_BS + H+ <=> Phosphatidylethanolamine + CO2  (cytosol)
   Genes: lbl:LBL_1850

6. Glycerophosphodiester phosphodiesterase (Glycerophosphoethanolamine), EC 3.1.4.2, 3.1.4.46
   Glycerophosphoethanolamine + H2O => Aminoethanol + H+ + Glycerol-3-phosphate  (cytosol)
   Genes: sagm:BSA_13000

7. 1.1.1.8-RXN, EC 1.1.1.94
   Glycerol-3-phosphate + NAD <=> Glycerone-phosphate + NADH + H+  (cytosol)
   Genes: sag:SAG0407

8. Glycerol-3-Phosphate Dehydrogenase (Nad(P)+)-(Nadp), EC 1.1.1.94
   NADP + Glycerol-3-phosphate <=> NADPH + H+ + Glycerone-phosphate  (cytosol)
   Genes: sag:SAG0407

9. Glycerol-3-Phosphate Oxidase, EC 1.1.3.21
   O2 + Glycerol-3-phosphate => H2O2 + Glycerone-phosphate  (cytosol)
   Genes: sag:SAG0274

10. CTP:sn-glycerol-3-phosphate cytidylyltransferase, EC 2.7.7.39
   CTP + Glycerol-3-phosphate <=> PPi + CDPglycerol  (cytosol)

11. Sn-Glycero-3-Phosphocholine Glycerophosphohydrolase, EC 3.1.4.2, 3.1.4.46
   Glycerophosphocholine + H2O => Choline + H+ + Glycerol-3-phosphate  (cytosol)
   Genes: sagm:BSA_13000